One subsystem of I46 (AGStecher/OMM12-Resource), a genome-scale metabolic model of [Clostridium] innocuum: 21 reactions and 5 genes.

1. L-Leucine:2-oxoglutarate aminotransferase, EC 2.6.1.42
   2-Oxoglutarate + L-Leucine ⇌ L-Glutamate + 4MOP  (cytosol)
   Genes: QQR26960_1

2. L-Valine:2-oxoglutarate aminotransferase, EC 2.6.1.42
   2-Oxoglutarate + L-Valine ⇌ L-Glutamate + 3-Methyl-2-oxobutanoate  (cytosol)
   Genes: QQR26960_1

3. L-Isoleucine:2-oxoglutarate aminotransferase, EC 2.6.1.42
   2-Oxoglutarate + L-Isoleucine ⇌ L-Glutamate + 3MOP  (cytosol)
   Genes: QQR26960_1

4. (R)-2,3-Dihydroxy-3-methylbutanoate:NADP+ oxidoreductase (isomerizing), EC 1.1.1.86, 1.1.1.89
   NADP + (2R)-2,3-dihydroxy-3-methylbutanoate ⇌ H+ + NADPH + (2S)-2-hydroxy-2-methyl-3-oxobutanoate  (cytosol)
   Genes: QQR26761_1

5. (S)-2-Acetolactate pyruvate-lyase (carboxylating), EC 2.2.1.6, 4.1.3.18
   TPP + (2S)-2-hydroxy-2-methyl-3-oxobutanoate ⇌ Pyruvate + 2-Hydroxyethyl-ThPP  (cytosol)
   Genes: QQR24661_1 or QQR26763_1

6. pyruvate:pyruvate acetaldehydetransferase (decarboxylating), EC 2.2.1.6, 4.1.3.18
   H+ + 2 Pyruvate → CO2 + ALCTT  (cytosol)
   Genes: QQR24661_1 or QQR26763_1

7. 2-Acetolactate pyruvate-lyase (carboxylating), EC 2.2.1.6, 4.1.3.18
   ALCTT + TPP ⇌ Pyruvate + 2-Hydroxyethyl-ThPP  (cytosol)
   Genes: QQR24661_1 or QQR26763_1

8. pyruvate:thiamin diphosphate acetaldehydetransferase (decarboxylating), EC 2.2.1.6, 4.1.3.18
   H+ + Pyruvate + TPP → CO2 + 2-Hydroxyethyl-ThPP  (cytosol)
   Genes: QQR24661_1 or QQR26763_1

9. (S)-2-Aceto-2-hydroxybutanoate pyruvate-lyase (carboxylating), EC 2.2.1.6, 4.1.3.18
   2-Hydroxyethyl-ThPP + 2-Oxobutyrate ⇌ TPP + 2-Aceto-2-hydroxybutanoate  (cytosol)
   Genes: QQR24661_1 or QQR26763_1

10. (S)-2-Aceto-2-hydroxybutanoate:NADP+ oxidoreductase (isomerizing), EC 1.1.1.86, 1.1.1.89
   2-Aceto-2-hydroxybutanoate ⇌ (R)-3-Hydroxy-3-methyl-2-oxopentanoate  (cytosol)
   Genes: QQR26761_1

11. (R)-2,3-Dihydroxy-3-methylpentanoate:NADP+ oxidoreductase (isomerizing), EC 1.1.1.86, 1.1.1.89
   NADP + 2,3-Dihydroxy-3-methylvalerate ⇌ H+ + NADPH + (R)-3-Hydroxy-3-methyl-2-oxopentanoate  (cytosol)
   Genes: QQR26761_1

12. ketol-acid reductoisomerase (2-Acetolactate), EC 1.1.1.86, 1.1.1.89
   H+ + NADPH + 2-Aceto-2-hydroxybutanoate ⇌ NADP + 2,3-Dihydroxy-3-methylvalerate  (cytosol)
   Genes: QQR26761_1

13. (R)-2,3-Dihydroxy-3-methylpentanoate hydro-lyase, EC 4.2.1.9
   2,3-Dihydroxy-3-methylvalerate → H2O + 3MOP  (cytosol)
   Genes: QQR26760_1

14. dihydroxy-acid dehydratase (2,3-dihydroxy-3-methylpentanoate), EC 4.2.1.9
   2,3-Dihydroxy-3-methylvalerate → H2O + (R)-2-Oxo-3-methylpentanoate  (cytosol)
   Genes: QQR26760_1

15. pyruvate:2-oxobutanoate acetaldehydetransferase (decarboxylating), EC 2.2.1.6, 4.1.3.18
   H+ + Pyruvate + 2-Oxobutyrate → CO2 + 2-Aceto-2-hydroxybutanoate  (cytosol)
   Genes: QQR24661_1 or QQR26763_1

16. pyruvate:pyruvate acetaldehydetransferase (decarboxylating), EC 2.2.1.6, 4.1.3.18
   H+ + 2 Pyruvate → CO2 + (2S)-2-hydroxy-2-methyl-3-oxobutanoate  (cytosol)
   Genes: QQR24661_1 or QQR26763_1

17. (S)-2-Acetolactate methylmutase, EC 1.1.1.86, 1.1.1.89
   (2S)-2-hydroxy-2-methyl-3-oxobutanoate ⇌ 2-Oxo-3-hydroxyisovalerate  (cytosol)
   Genes: QQR26761_1

18. (R)-2,3-Dihydroxy-3-methylbutanoate:NADP+ oxidoreductase (isomerizing), EC 1.1.1.86, 1.1.1.89
   NADP + 2,3-Dihydroxy-isovalerate ⇌ H+ + NADPH + 2-Oxo-3-hydroxyisovalerate  (cytosol)
   Genes: QQR26761_1

19. 2,3-Dihydroxy-3-methylbutanoate:NADP+ oxidoreductase (isomerizing), EC 1.1.1.86, 1.1.1.89
   H+ + ALCTT + NADPH → NADP + 2,3-Dihydroxy-isovalerate  (cytosol)
   Genes: QQR26761_1

20. 2,3-Dihydroxy-3-methylbutanoate hydro-lyase, EC 4.2.1.9
   2,3-Dihydroxy-isovalerate → H2O + 3-Methyl-2-oxobutanoate  (cytosol)
   Genes: QQR26760_1

21. (R)-2,3-Dihydroxy-3-methylbutanoate hydro-lyase, EC 4.2.1.9
   (2R)-2,3-dihydroxy-3-methylbutanoate → H2O + 3-Methyl-2-oxobutanoate  (cytosol)
   Genes: QQR26760_1

Subsystem: L-isoleucine biosynthesis III